KBase model GCF_000300455.3: Nicotinate and nicotinamide metabolism
Organism: Kosakonia sacchari SP1
16 reactions and 18 genes.
The model file names no subsystems; reactions are grouped by the subsystem or pathway that their identifiers have in BiGG, VMH, KEGG or MetaCyc, so a group may be only a fragment of its pathway.

1. NADPH:NAD+ oxidoreductase (B-specific), EC 1.6.1.1, 1.6.1.2, 1.6.1.3
   NAD + NADPH <=> NADH + NADP  (cytosol)
   Genes: sthA or pntA or pntB
   KEGG R00112

2. ATP:NAD+ 2'-phosphotransferase, EC 2.7.1.23
   ATP + NAD <=> NADP + ADP + H+  (cytosol)
   Genes: C813_RS28690
   KEGG R00104

3. L-aspartate:oxygen oxidoreductase, EC 1.4.3.16
   O2 + L-Aspartate => H2O2 + H+ + Iminoaspartate  (cytosol)
   Genes: nadB
   KEGG R00481

4. glycerone phosphate:iminosuccinate alkyltransferase (cyclizing), EC 2.5.1.72
   Glycerone-phosphate + Iminoaspartate => 2 H2O + Phosphate + Quinolinate  (cytosol)
   Genes: nadA
   KEGG R04292

5. Nicotinate-nucleotide:pyrophosphate phosphoribosyltransferase (carboxylating), EC 2.4.2.19
   H+ + PRPP + Quinolinate => CO2 + PPi + Nicotinate ribonucleotide  (cytosol)
   Genes: nadC
   KEGG R03348

6. Nicotinate D-ribonucleotide phosphohydrolase, EC 3.1.3.5
   H2O + Nicotinate ribonucleotide => Phosphate + Nicotinate D-ribonucleoside  (cytosol)
   Genes: ushA
   KEGG R03346

7. Nicotinate D-ribonucleoside:orthophosphate ribosyltransferase, EC 2.4.2.1
   Phosphate + Nicotinate D-ribonucleoside <=> H+ + Niacin + Ribose 1-phosphate  (cytosol)
   Genes: C813_RS36310 and deoD
   KEGG R02295

8. Nicotinate D-ribonucleotide:diphosphate phosphoribosyltransferase, EC 2.4.2.11
   PPi + Nicotinate ribonucleotide <=> PRPP + Niacin  (cytosol)
   Genes: pncB
   KEGG R01724

9. nicotinamide-D-ribonucleotide:diphosphate phospho-alpha-D-ribosyltransferase, EC 2.4.2.12
   PPi + Nicotinamide ribonucleotide <=> PRPP + Nicotinamide  (cytosol)
   Genes: C813_RS24805
   KEGG R01271

10. Nicotinamide amidohydrolase, EC 3.5.1.19, 3.5.1.4
   H2O + Nicotinamide => NH3 + Niacin  (cytosol)
   Genes: pncA
   KEGG R01268

11. N-Ribosylnicotinamide:orthophosphate ribosyltransferase, EC 2.4.2.1
   Phosphate + N-Ribosylnicotinamide <=> H+ + Nicotinamide + Ribose 1-phosphate  (cytosol)
   Genes: C813_RS36310 and deoD
   KEGG R02294

12. ATP:nicotinamide-nucleotide adenylyltransferase, EC 2.7.7.1, 2.7.7.18
   ATP + Nicotinate ribonucleotide <=> PPi + Deamido-NAD  (cytosol)
   Genes: nadD
   KEGG R03005

13. deamido-NAD+:ammonia ligase (AMP-forming), EC 6.3.1.5, 6.3.5.1
   ATP + NH3 + Deamido-NAD => NAD + PPi + AMP + 2 H+  (cytosol)
   Genes: nadE
   KEGG R00189

14. Nicotinamide ribonucleotide phosphohydrolase, EC 3.1.3.5
   H2O + Nicotinamide ribonucleotide => Phosphate + N-Ribosylnicotinamide  (cytosol)
   Genes: ushA or aphA
   KEGG R02323

15. ATP:N-ribosylnicotinamide 5'-phosphotransferase, EC 2.7.1.22
   ATP + N-Ribosylnicotinamide <=> ADP + H+ + Nicotinamide ribonucleotide  (cytosol)
   Genes: nadR and C813_RS44435
   KEGG R02324

16. ATP:nicotinamide-nucleotide adenylyltransferase, EC 2.7.7.1, 2.7.7.18
   ATP + Nicotinamide ribonucleotide <=> NAD + PPi  (cytosol)
   Genes: nadR and C813_RS44435
   KEGG R00137